Pathway: Flagellar assembly - Ralstonia solanacearum CMR15
KEGG pathway rsm02040
Organism: Ralstonia solanacearum CMR15 (Prokaryotes > Bacteria > Betaproteobacteria > Ralstonia)
Derived from the reference map by orthology, which does not show that the pathway is active here.
Class: Cellular Processes > Cell motility

Genes
  fliE (CMR15_11521): Flagellar hook-basal body complex protein fliE [K02408]
  fliE (CMR15_mp10365): Flagellar hook-basal body complex protein fliE [K02408]
  CMR15_11522: putative Flagellar M-ring protein FliF [K02409]
  fliF (CMR15_mp10366): FliF: Flagellar biosynthesis protein, M-ring protein, Belongs to the fliF family [K02409]
  fliG (CMR15_mp10367): FliG: Flagellar Biosynthesis protein; motor switch protein [K02410]
  CMR15_11524: putative flagellar assembly protein H (fliH) [K02411]
  fliH (CMR15_mp10368): flagellar assembly protein flih [K02411]
  fliI (CMR15_11525): Flagellum-specific ATP synthase [K02412; EC 7.4.2.8]
  fliI (CMR15_mp10369): FliI: Flagellar Biosynthesis protein; flagellum-specific ATP synthase [K02412; EC 7.4.2.8]
  fliJ (CMR15_mp10370): FliJ: flagellar biosynthesis protein, belongs to the fliJ family [K02413]
  fliK (CMR15_mp10371): flagellar hook-length control protein [K02414]
  fliL (CMR15_mp10355): Flagellar basal body-associated protein FliL [K02415]
  fliM (CMR15_mp10354): flagellar motor switching and energizing component [K02416]
  CMR15_11532: putative flagellar motor switch protein [K02417]
  fliN (CMR15_mp10353): flagellar motor switching and energizing component. fliN/mopA/spaO family [K02417]
  CMR15_11533: exported protein of unknown function [K02418]
  fliO (CMR15_mp10352): flagellar flio transmembrane protein [K02418]
  fliP (CMR15_11534): Flagellar biosynthetic protein FliP [K02419]
  fliP (CMR15_mp10351): fliP: flagellar biosynthesis protein. fliP/mopC/spaP family [K02419]
  fliQ (CMR15_11510): Flagellar biosynthesis protein Q [K02420]
  fliQ (CMR15_mp10350): FliQ: flagellar biosynthesis protein. fliQ/mopD/spaQ family [K02420]
  CMR15_11511: putative flagellar biosynthetic protein fliR [K02421]
  fliR (CMR15_mp10349): FliR: flagellar biosynthesis inner membrane protein. fliR/mopE/spaR family [K02421]
  flhA (CMR15_11513): Flagellar biosynthesis pathway, FHIPEP (flagella/HR/invasion proteins export pore) family [K02400]
  flhA (CMR15_mp30052): Flagellar biosynthesis protein. FHIPEP family [K02400]
  flhB (CMR15_11512): Flagellar biosynthetic protein flhB [K02401]
  flhB (CMR15_mp30053): flagellar export pore protein [K02401]
  CMR15_11516: putative flagellar protein FlgA precursor [K02386]
  flgA (CMR15_mp10315): assembly protein for flagellar basal-body periplasmic P ring [K02386]
  CMR15_11519: putative flagellar basal-body rod protein flgB [K02387]
  flgB (CMR15_mp10316): flagellar component of cell-proximal portion of basal-body rod, protein flgb [K02387]
  CMR15_11520: putative Flagellar basal-body rod protein FlgC [K02388]
  flgC (CMR15_mp10317): FlgC: Flagellar basal-body rod protein [K02388]
  CMR15_11528: putative Flagellar hook capping protein (flgD) [K02389]
  flgD (CMR15_mp10319): flagellar hook assembly protein, basal-body rod modification [K02389]
  CMR15_11529: Putative flagellar hook protein (flgE) [K02390]
  flgE (CMR15_mp10320): flagellar hook protein FlgE [K02390]
  CMR15_11514: Putative flagellar component of cell-proximal portion of basal-body rod (flgF) [K02391]
  flgF (CMR15_mp10321): flagellar component of cell-proximal portion of basal-body rod [K02391]
  flgG (CMR15_11515): Flagellar basal-body rod protein (Distal rod protein) [K02392]
  flgG (CMR15_mp10322): FlgG: Flagellar basal-body rod protein [K02392]
  flgH (CMR15_11517): Flagellar L-ring protein precursor (Basal body L-ring protein) [K02393]
  flgH (CMR15_mp10323): flagellar protein of basal-body outer-membrane L ring [K02393]
  flgI (CMR15_11518): Flagellar P-ring protein 1 precursor (Basal body P-ring protein 1) [K02394]
  flgI (CMR15_mp10324): FlgI: Flagellar P-ring protein; signal peptide [K02394]
  flgJ (CMR15_mp10325): FlgJ: Peptidoglycan hydrolase (muramidase), flagellar protein [K02395]
  flgK (CMR15_mp10326): flagellar hook-filament junction protein 1 [K02396]
  flgL (CMR15_mp10327): flagellar hook-filament junction protein protein 3 [K02397]
  fliC (CMR15_mp10358): flagellar filament structural protein (flagellin protein) [K02406]
  fliD (CMR15_mp10359): flagellar hook-associated protein 2 (Filament cap protein) [K02407]
  fliS (CMR15_mp10360): Flagellar protein potentiates polymerization fliS [K02422]
  CMR15_10516: putative type III effector protein [K02423]
  fliT (CMR15_mp10361): flagellar protein flit [K02423]
  motA (CMR15_mp30073): MotA: chemotaxis protein; proton conductor component of flagella motor, torque generator [K02556]
  motB (CMR15_mp30072): Chemotaxis protein motB (Motility protein B), flagellar motor protein [K02557]
  flgM (CMR15_mp10314): negative regulator of flagellin synthesis (Anti-sigma-28 factor) protein [K02398]
  flgN (CMR15_mp10313): flagella synthesis protein flgn [K02399]
  rpoD (CMR15_11163): RNA polymerase sigma70 factor [K03086]
  flhD (CMR15_mp30076): DNA-binding transcriptional dual regulator with FlhC [K02403]
  flhC (CMR15_mp30075): Flagellar transcriptional activator flhC; sigma factor, dual regulator with flhD [K02402]
  rpoN (CMR15_30498): sigma N (sigma 54) factor of RNA polymerase [K03092]
  rpoN (CMR15_mp30315): rna polymerase sigma N (Sigma 54) factor transcription regulator protein [K03092]
  CMR15_11535: putative RNA polymerase sigma factor [K02405]
  fliA (CMR15_mp30049): RNA polymerase sigma factor for flagellar operon [K02405]

Related pathways
  Bacterial chemotaxis; Bacterial secretion system
